# Carbon fixation pathways in prokaryotes - Paracoccus sp. AK26
KEGG pathway paak00720
Organism: Paracoccus sp. AK26 (Prokaryotes > Bacteria > Alphaproteobacteria > Paracoccus)
Genes are placed on KEGG's reference pathway by orthology. The organism may not use every step.
Class: Metabolism > Energy metabolism

Phosphate acetyltransferase-acetate kinase pathway, acetyl-CoA => acetate (module M00579, complete in this genome)
(1) Acetyl-CoA <=> Acetyl phosphate. Acetyl-CoA + Orthophosphate <=> CoA + Acetyl phosphate (R00230, EC 2.3.1.8). Catalysed by phosphate acetyltransferase: FIU66_15640, FIU66_15935.
(2) Acetyl phosphate <=> Acetate. ATP + Acetate <=> ADP + Acetyl phosphate (R00315, EC 2.7.2.1). Catalysed by acetate kinase: FIU66_15930, FIU66_15645.

Reductive citrate cycle (Arnon-Buchanan cycle) (module M00173, partly present)
(1) Acetyl-CoA => Pyruvate. Reaction R01196 or R10866. No gene is listed for this step.
(2) Pyruvate => Phosphoenolpyruvate. ATP + Pyruvate + Orthophosphate <=> AMP + Phosphoenolpyruvate + Diphosphate (R00206, EC 2.7.9.1). Catalysed by pyruvate, orthophosphate dikinase: FIU66_10125.
(3) Phosphoenolpyruvate => Oxaloacetate. Reaction R00345. No gene is listed for this step.
  Alternative to steps 2-3: Pyruvate => Oxaloacetate. ATP + Pyruvate + HCO3- <=> ADP + Orthophosphate + Oxaloacetate (R00344, EC 6.4.1.1). Catalysed by pyruvate carboxylase: FIU66_08085.
(4) Oxaloacetate => (S)-Malate. (S)-Malate + NAD+ <=> Oxaloacetate + NADH + H+ (R00342, EC 1.1.1.37). Catalysed by malate dehydrogenase: mdh (FIU66_10040).
(5) (S)-Malate <=> Fumarate. (S)-Malate <=> Fumarate + H2O (R01082, EC 4.2.1.2). Catalysed by fumarate hydratase, class II: fumC (FIU66_06015).
(6) Fumarate <=> Succinate. Quinone + Succinate <=> Hydroquinone + Fumarate (R02164, EC 1.3.5.1). Catalysed by succinate dehydrogenase flavoprotein subunit: FIU66_10000; succinate dehydrogenase iron-sulfur subunit: FIU66_09980; succinate dehydrogenase cytochrome b subunit: sdhC (FIU66_10010); succinate dehydrogenase membrane anchor subunit: FIU66_10005.
(7) Succinate => Succinyl-CoA. ATP + Succinate + CoA <=> ADP + Orthophosphate + Succinyl-CoA (R00405, EC 6.2.1.5). Catalysed by succinyl-CoA synthetase alpha subunit: sucD (FIU66_10055); succinyl-CoA synthetase beta subunit: sucC (FIU66_10050).
(8) Succinyl-CoA => 2-Oxoglutarate. Reaction R01197. No gene is listed for this step.
(9) 2-Oxoglutarate => Isocitrate. Isocitrate + NADP+ <=> 2-Oxoglutarate + CO2 + NADPH + H+ (R00267, EC 1.1.1.42). Catalysed by isocitrate dehydrogenase: FIU66_02865.
(10) Isocitrate => cis-Aconitate. Isocitrate <=> cis-Aconitate + H2O (R01900, EC 4.2.1.3). Catalysed by aconitate hydratase: acnA (FIU66_09570), FIU66_16830.
(11) cis-Aconitate => Citrate. Citrate <=> cis-Aconitate + H2O (R01325, EC 4.2.1.3). Catalysed by aconitate hydratase: acnA, FIU66_16830.
(12) Citrate => (3S)-Citryl-CoA. Reaction R01322. No gene is listed for this step.
(13) (3S)-Citryl-CoA => Oxaloacetate + Acetyl-CoA. Reaction R00354. No gene is listed for this step.

Further reactions
  Acetyl-CoA => Malonyl-CoA. ATP + Acetyl-CoA + HCO3- <=> ADP + Orthophosphate + Malonyl-CoA (R00742, EC 6.4.1.2). Catalysed by acetyl-CoA carboxylase, biotin carboxylase subunit: accC (FIU66_06380); acetyl-CoA carboxylase carboxyl transferase subunit alpha: FIU66_02555; acetyl-CoA carboxylase carboxyl transferase subunit beta: FIU66_01945; acetyl-CoA carboxylase biotin carboxyl carrier protein: accB (FIU66_06385).
  (S)-Methylmalonyl-CoA => (R)-Methylmalonyl-CoA. (R)-Methylmalonyl-CoA <=> (S)-Methylmalonyl-CoA (R02765, EC 5.1.99.1). Catalysed by methylmalonyl-CoA/ethylmalonyl-CoA epimerase: mce (FIU66_10570).
  (R)-Methylmalonyl-CoA <=> Succinyl-CoA (R00833, EC 5.4.99.2). Catalysed by methylmalonyl-CoA mutase: scpA (FIU66_05935).
  L-Malyl-CoA <=> Acetyl-CoA + Glyoxylate (R00473, EC 4.1.3.24). Catalysed by malyl-CoA/(S)-citramalyl-CoA lyase: FIU66_06855.
  Propanoyl-CoA => L-erythro-3-Methylmalyl-CoA. Propanoyl-CoA + Glyoxylate <=> L-erythro-3-Methylmalyl-CoA (R00934, EC 4.1.3.24). Catalysed by malyl-CoA/(S)-citramalyl-CoA lyase: FIU66_06855.
  L-erythro-3-Methylmalyl-CoA => 2-Methylfumaryl-CoA. L-erythro-3-Methylmalyl-CoA <=> 2-Methylfumaryl-CoA + H2O (R05076, EC 4.2.1.148). Catalysed by 2-methylfumaryl-CoA hydratase: FIU66_10015.
  (3S)-Citramalyl-CoA <=> Acetyl-CoA + Pyruvate (R00237, EC 4.1.3.25). Catalysed by malyl-CoA/(S)-citramalyl-CoA lyase: FIU66_06855.
  Acetoacetyl-CoA => Acetyl-CoA. 2 Acetyl-CoA <=> CoA + Acetoacetyl-CoA (R00238, EC 2.3.1.9). Catalysed by acetyl-CoA C-acetyltransferase: FIU66_15685, FIU66_00310, FIU66_00795, FIU66_02500, FIU66_06490.
  10-Formyltetrahydrofolate => 5,10-Methenyltetrahydrofolate. 5,10-Methenyltetrahydrofolate + H2O <=> 10-Formyltetrahydrofolate + H+ (R01655, EC 3.5.4.9). Catalysed by methylenetetrahydrofolate dehydrogenase (NADP+) / methenyltetrahydrofolate cyclohydrolase: folD (FIU66_16330), folD (FIU66_03010).
  5,10-Methenyltetrahydrofolate => 5,10-Methylenetetrahydrofolate. 5,10-Methylenetetrahydrofolate + NADP+ <=> 5,10-Methenyltetrahydrofolate + NADPH (R01220, EC 1.5.1.5). Catalysed by methylenetetrahydrofolate dehydrogenase (NADP+) / methenyltetrahydrofolate cyclohydrolase: folD.
  5,10-Methylenetetrahydrofolate => 5-Methyltetrahydrofolate. 5-Methyltetrahydrofolate + NAD+ <=> 5,10-Methylenetetrahydrofolate + NADH + H+ (R07168, EC 1.5.1.54). Catalysed by methylenetetrahydrofolate reductase (NADH): metF (FIU66_02170).
  Acetate => Acetyl-CoA. ATP + Acetate + CoA <=> AMP + Diphosphate + Acetyl-CoA (R00235, EC 6.2.1.1). Catalysed by acetyl-CoA synthetase: acs (FIU66_16105), acs (FIU66_00885), acs (FIU66_03795).

Modules complete in this genome
  Phosphate acetyltransferase-acetate kinase pathway, acetyl-CoA => acetate (M00579)
